Bdivergens1802A (maureencarey/paradigm): Fatty acid activation
Organism: an organism or community that the file does not name
8 reactions and 3 genes.
The model file names no subsystems; reactions are grouped by the subsystem or pathway that their identifiers have in BiGG, VMH, KEGG or MetaCyc, so a group may be only a fragment of its pathway.

1. Fatty acid  CoA ligase  octadecanoate (FACOAL180), EC 6.2.1.3
   ATP + CoA + Octadecanoate (n-C18:0) -> AMP + Diphosphate + Stearoyl-CoA (n-C18:0CoA)  (cytosol)
   Genes: Bdiv_036170c-t42_1-p1

2. Linoleic acid:CoA ligase (AMP-forming) (FACOAL1821), EC 6.2.1.3
   ATP + CoA + Linoleic acid (all cis C18:2) n-6 -> AMP + Linoleic coenzyme A + Diphosphate  (cytosol)
   Genes: Bdiv_013440-t42_1-p1 or Bdiv_036170c-t42_1-p1

3. Fatty-acid--CoA ligase (octanoate) (FACOAL80), EC 6.2.1.3
   ATP + CoA + Octanoate (n-C8:0) -> AMP + Octanoyl-CoA (n-C8:0CoA) + Diphosphate  (cytosol)
   Genes: Bdiv_016930-t42_1-p1

4. Fatty acid  CoA ligase  hexadecenoate (FACOAL161)
   ATP + CoA + Hexadecenoate (n-C16:1) -> AMP + Hexadecenoyl-CoA (n-C16:1CoA) + Diphosphate  (cytosol)
   Genes: Bdiv_013440-t42_1-p1 or Bdiv_016930-t42_1-p1 or Bdiv_036170c-t42_1-p1

5. Gamma-Linolenic acid:CoA ligase (AMP-forming) (FACOAL1831)
   ATP + CoA + Gamma-linolenic acid -> AMP + Gamma-linolenoyl-CoA + Diphosphate  (cytosol)
   Genes: Bdiv_013440-t42_1-p1 or Bdiv_036170c-t42_1-p1

6. Fatty acid  CoA ligase  hexadecanoate (FACOAL160), EC 6.2.1.3
   ATP + CoA + Hexadecanoate (n-C16:0) -> AMP + Palmitoyl-CoA (n-C16:0CoA) + Diphosphate  (cytosol)
   Genes: Bdiv_013440-t42_1-p1 or Bdiv_016930-t42_1-p1 or Bdiv_036170c-t42_1-p1

7. Fatty acid  CoA ligase  octadecenoate (FACOAL181)
   ATP + CoA + Octadecenoate (n-C18:1) -> AMP + Octadecenoyl-CoA (n-C18:1CoA) + Diphosphate  (cytosol)
   Genes: Bdiv_013440-t42_1-p1 or Bdiv_016930-t42_1-p1 or Bdiv_036170c-t42_1-p1

8. Alpha-Linolenic acid:CoA ligase (AMP-forming) (FACOAL1832), EC 6.2.1.3
   ATP + CoA + Alpha-Linolenic acid, C18:3, n-3 -> AMP + Alpha-Linolenoyl-CoA + Diphosphate  (cytosol)
   Genes: Bdiv_013440-t42_1-p1 or Bdiv_036170c-t42_1-p1